AGORA2 Escherichia coli 180600: Pyruvate metabolism
Organism: Escherichia coli 180600
33 reactions and 66 genes.

1. L-Citramalyl-CoA hydro-lyase (3SCITMCOAHL)
   (3S)-citramalyl-CoA(5-) ⇌ H2O + itaconyl-CoA(5-)  (cytosol)
   Genes: EC180600_RS21760

2. aldehyde dehydrogenase (aminoacetaldehyde, nad[c]) (AACGLYDH), EC 1.2.1.3
   Aminoacetaldehyde + H2O + NAD+ ⇌ Glycine + 2 H+ + NADH  (cytosol)
   Genes: WP_001740472.1 or WP_001495491.1 or WP_001075711.1 or WP_000115944.1

3. (R)-Acetoin racemase (ACTNR)
   (R)-Acetoin ⇌ (S)-Acetoin  (cytosol)
   Genes: EC180600_RS20000 or WP_000816280.1

4. 2-Oxogluterate synthase (AKGS), EC 1.2.4.2, 1.8.1.4, 2.3.1.61
   CO2 + NADH + Succinyl-CoA → 2-Oxoglutarate + CoA + NAD+  (cytosol)
   Genes: EC180600_RS14405 or EC180600_RS14410

5. alcohol dehydrogenase (glycerol) (ALCD19), EC 1.1.1.1
   D-Glyceraldehyde + H+ + NADH ⇌ Glycerol + NAD+  (cytosol)
   Genes: EC180600_RS24835 or WP_000855625.1 or EC180600_RS09435 or EC180600_RS03385 or EC180600_RS08475 or EC180600_RS20975

6. Lactaldehyde Dehydrogenase (LCADi), EC 1.2.1.22
   H2O + (S)-lactaldehyde + NAD+ → 2 H+ + L-lactate + NADH  (cytosol)
   Genes: EC180600_RS20970 or EC180600_RS09255

7. S lactate acetaldehyde lyase formate forming (LACL)
   L-lactate → Acetaldehyde + Formate  (cytosol)
   Genes: EC180600_RS25710

8. acetaldehyde dehydrogenase (acetylating) (ACALD), EC 1.2.1.10
   Acetaldehyde + CoA + NAD+ ⇌ Acetyl-CoA + H+ + NADH  (cytosol)
   Genes: EC180600_RS14730 or WP_001580043.1 or EC180600_RS08475

9. Acetyl-CoA:carbon-dioxide ligase (ADP-forming) (ACCOACL), EC 6.4.1.2
   Acetyl-CoA + Carboxybiotin-carboxyl-carrier protein → Holocarboxylase (biotin covalent bound to Lys residue of apoC) + Malonyl-CoA  (cytosol)
   Genes: EC180600_RS14015 and EC180600_RS02790

10. Pyruvate-flavodoxin oxidoreductase (EC 1.2.7.-) (POR4), EC 1.2.7.1
   Acetyl-CoA + CO2 + Reduced ferredoxin ⇌ CoA + Oxidized ferredoxin + H+ + Pyruvate  (cytosol)
   Genes: EC180600_RS09095

11. 4-hydroxy-2-oxohexanoate pyruvate-lyase (propanal-forming) (HOHPL)
   Propanal + Pyruvate ⇌ 4-Hydroxy-2-oxohexanoate  (cytosol)
   Genes: WP_001013499.1 or EC180600_RS03515

12. D-Lactate Dehydrogenase (LDH_D), EC 1.1.1.28
   D-lactate + NAD+ ⇌ H+ + NADH + Pyruvate  (cytosol)
   Genes: (WP_000097369.1 or EC180600_RS09110 or EC180600_RS13085) or (EC180600_RS09110 or WP_000097369.1 or EC180600_RS13085)

13. pyruvate formate lyase (PFL), EC 2.3.1.54
   CoA + Pyruvate → Acetyl-CoA + Formate  (cytosol)
   Genes: (EC180600_RS18885 or EC180600_RS06055 or EC180600_RS23115) or (EC180600_RS23120 or EC180600_RS06460 or EC180600_RS06060)

14. phosphotransacetylase (PTAr), EC 2.3.1.8
   Acetyl-CoA + phosphate ⇌ Acetyl phosphate + CoA  (cytosol)
   Genes: WP_000086722.1 or WP_001740572.1 or EC180600_RS13920

15. acetate kinase (ACKr), EC 2.7.2.1
   Acetate + ATP ⇌ Acetyl phosphate + ADP  (cytosol)
   Genes: (WP_000095707.1 or EC180600_RS13915 or EC180600_RS18890) or (EC180600_RS18890 or WP_001582014.1)

16. acylphosphatase (2) (ACYP_2), EC 3.6.1.7
   Acetyl phosphate + H2O → Acetate + H+ + phosphate  (cytosol)
   Genes: EC180600_RS06805

17. Pyrophosphate:acetate phosphotransferase (PPIACPT)
   Acetate + Diphosphate → Acetyl phosphate + phosphate  (cytosol)
   Genes: WP_001487008.1 or WP_001361001.1 or EC180600_RS03375 or EC180600_RS04315

18. Formate-hydrogen lyase (FHL), EC 1.2.1.2, 1.12.1.2
   Formate + H+ → CO2 + Hydrogen  (cytosol)

19. pyruvate oxidase (POX), EC 1.2.2.2
   H2O + Pyruvate + Ubiquinone-8 → Acetate + CO2 + Ubiquinol-8  (cytosol)
   Genes: EC180600_RS06300

20. pyruvate oxidase (PYROX), EC 1.2.3.3
   H+ + O2 + phosphate + Pyruvate → Acetyl phosphate + CO2 + Hydrogen peroxide  (cytosol)
   Genes: WP_000815362.1

21. L-Lactate dehydrogenase, irreversible (L_LACD)
   2 Ferricytochrome c + L-lactate → 2 Ferrocytochrome C + 2 H+ + Pyruvate  (cytosol)
   Genes: EC180600_RS21085

22. L-Lactate dehydrogenase (ubiquinone) (L_LACD2), EC 1.1.2.3
   L-lactate + Ubiquinone-8 → Pyruvate + Ubiquinol-8  (cytosol)
   Genes: EC180600_RS21085

23. L-Lactate dehydrogenase (menaquinone) (L_LACD3), EC 1.1.2.3
   L-lactate + Menaquinone 8 → Menaquinol 8 + Pyruvate  (cytosol)
   Genes: EC180600_RS21085

24. Lactaldehyde reductase (glycolaldehyde) (LCAR2)
   glycolaldehyde + H+ + NADH ⇌ 1,2-Ethanediol + NAD+  (cytosol)
   Genes: EC180600_RS17035 or WP_000013588.1

25. Malic Enzyme (NADP) (ME2), EC 1.1.1.40
   L-malate + NADP+ → CO2 + NADPH + Pyruvate  (cytosol)
   Genes: EC180600_RS14770 or WP_001482829.1

26. Dihydroxyacetone phosphotransferase (DHAPT), EC 2.7.1.121
   glycerone + Phosphoenolpyruvate → Dihydroxyacetone phosphate + Pyruvate  (cytosol)
   Genes: EC180600_RS08255 or EC180600_RS08255 or EC180600_RS08255 or EC180600_RS08260 or EC180600_RS08255 or EC180600_RS08265

27. Methylglyoxal Synthase (MGSA), EC 4.2.3.3
   Dihydroxyacetone phosphate → methylglyoxal + phosphate  (cytosol)
   Genes: EC180600_RS06775 or WP_000424181.1

28. Lactoylglutathione Lyase (LGTHL), EC 4.4.1.5
   Reduced glutathione + methylglyoxal → (R)-S-lactoylglutathionate(1-)  (cytosol)
   Genes: EC180600_RS10525 or WP_001237796.1

29. Hydroxyacylglutathione Hydrolase (GLYOX), EC 3.1.2.6
   H2O + (R)-S-lactoylglutathionate(1-) → Reduced glutathione + H+ + D-lactate  (cytosol)
   Genes: WP_001052750.1 or EC180600_RS02915

30. D-Lactate dehydrogenase irreversible (D_LACD), EC 1.1.2.4, 1.1.2.5
   2 Ferricytochrome c + D-lactate → 2 Ferrocytochrome C + 2 H+ + Pyruvate  (cytosol)
   Genes: EC180600_RS09110 or WP_000097369.1 or EC180600_RS13085

31. D-lactate dehydrogenase (LDH_D2), EC 1.1.2.4
   D-lactate + Ubiquinone-8 → Pyruvate + Ubiquinol-8  (cytosol)
   Genes: WP_000097369.1 or EC180600_RS09110 or EC180600_RS13085

32. phosphoenolpyruvate carboxylase (PPC), EC 4.1.1.31
   CO2 + H2O + Phosphoenolpyruvate → H+ + Oxaloacetate + phosphate  (cytosol)
   Genes: EC180600_RS23140 or WP_001740842.1

33. Pyrophosphate:oxaloacetate carboxy-lyase (transphosphorylating) (PPIOAACL)
   Oxaloacetate + Diphosphate → CO2 + Phosphoenolpyruvate + phosphate  (cytosol)
   Genes: EC180600_RS17740 or WP_000122080.1

Genes: EC180600_RS21760, WP_001740472.1, WP_001495491.1, WP_001075711.1, WP_000115944.1, EC180600_RS14730, WP_001580043.1, EC180600_RS08475, EC180600_RS14015, EC180600_RS02790, WP_000095707.1, EC180600_RS13915, EC180600_RS18890, WP_001582014.1, EC180600_RS20000, WP_000816280.1, EC180600_RS06805, EC180600_RS14405, EC180600_RS14410, EC180600_RS24835, WP_000855625.1, EC180600_RS09435, EC180600_RS03385, EC180600_RS20975, EC180600_RS08255, EC180600_RS08260, EC180600_RS08265, EC180600_RS09110, WP_000097369.1, EC180600_RS13085, WP_001052750.1, EC180600_RS02915, WP_001013499.1, EC180600_RS03515, EC180600_RS25710, EC180600_RS20970, EC180600_RS09255, EC180600_RS17035, WP_000013588.1, EC180600_RS10525, WP_001237796.1, EC180600_RS21085, EC180600_RS14770, WP_001482829.1, EC180600_RS06775, WP_000424181.1, EC180600_RS18885, EC180600_RS06055, EC180600_RS23115, EC180600_RS23120, EC180600_RS06460, EC180600_RS06060, EC180600_RS09095, EC180600_RS06300, EC180600_RS23140, WP_001740842.1, WP_001487008.1, WP_001361001.1, EC180600_RS03375, EC180600_RS04315, EC180600_RS17740, WP_000122080.1, WP_000086722.1, WP_001740572.1, EC180600_RS13920, WP_000815362.1